A KEGG organism pathway
Organism: Salmonella enterica subsp. enterica serovar Dublin (Prokaryotes > Bacteria > Enterobacteria > Salmonella)
Genes are placed on KEGG's reference pathway by orthology. The organism may not use every step.

## Reaction sequence 1
Step 1: L-Glutamine => Carbamoyl phosphate. 2 ATP + L-Glutamine + HCO3- + H2O <=> 2 ADP + Orthophosphate + L-Glutamate + Carbamoyl phosphate (R00575, EC 6.3.5.5). Catalysed by carbamoyl-phosphate synthase large subunit: carB (SeD_A0073); carbamoyl-phosphate synthase small subunit: carA (SeD_A0072).
Step 2: Carbamoyl phosphate => N-Carbamoyl-L-aspartate. Carbamoyl phosphate + L-Aspartate <=> Orthophosphate + N-Carbamoyl-L-aspartate (R01397, EC 2.1.3.2). Catalysed by aspartate carbamoyltransferase catalytic subunit: pyrB (SeD_A4842); aspartate carbamoyltransferase regulatory subunit: pyrI (SeD_A4841).
Step 3: N-Carbamoyl-L-aspartate <=> (S)-Dihydroorotate. (S)-Dihydroorotate + H2O <=> N-Carbamoyl-L-aspartate (R01993, EC 3.5.2.3). Catalysed by dihydroorotase: SeD_A4825, pyrC (SeD_A2209).
Step 4: (S)-Dihydroorotate <=> Orotate. (S)-Dihydroorotate + Quinone <=> Orotate + Hydroquinone (R01868, EC 1.3.5.2). Catalysed by dihydroorotate dehydrogenase: pyrD (SeD_A1133).
Step 5: Orotate + 5-Phospho-alpha-D-ribose 1-diphosphate <=> Orotidine 5'-phosphate. Orotidine 5'-phosphate + Diphosphate <=> Orotate + 5-Phospho-alpha-D-ribose 1-diphosphate (R01870, EC 2.4.2.10). Catalysed by orotate phosphoribosyltransferase: pyrE (SeD_A4120).
Step 6: Orotidine 5'-phosphate => UMP. Orotidine 5'-phosphate <=> UMP + CO2 (R00965, EC 4.1.1.23). Catalysed by orotidine-5'-phosphate decarboxylase: pyrF (SeD_A1623).

## Reaction sequence 2
Step 1: UDP => dUDP. dUDP + Thioredoxin disulfide + H2O <=> Thioredoxin + UDP (R02018, EC 1.17.4.1). Catalysed by ribonucleoside-diphosphate reductase alpha chain: nrdA (SeD_A2621), SeD_A3113; ribonucleoside-diphosphate reductase beta chain: nrdB (SeD_A2622), SeD_A3114.
Step 2: dUDP <=> dUTP. ATP + dUDP <=> ADP + dUTP (R02331, EC 2.7.4.6). Catalysed by nucleoside-diphosphate kinase: ndk (SeD_A2896).
Step 3: dUTP => dUMP. dUTP + H2O <=> dUMP + Diphosphate (R02100, EC 3.6.1.23). Catalysed by dUTP diphosphatase: dut (SeD_A4118).
Step 4: dUMP => dTMP. dUMP + 5,10-Methylenetetrahydrofolate <=> Dihydrofolate + dTMP (R02101, EC 2.1.1.45). Catalysed by thymidylate synthase: thyA (SeD_A3328).
Step 5: dTMP => dTDP. ATP + dTMP <=> ADP + dTDP (R02094, EC 2.7.4.9). Catalysed by dTMP kinase: tmk (SeD_A2169).
Step 6: dTDP <=> dTTP. ATP + dTDP <=> ADP + dTTP (R02093, EC 2.7.4.6). Catalysed by nucleoside-diphosphate kinase: ndk.

## Reaction sequence 3
Step 1: UMP <=> UDP. ATP + UMP <=> ADP + UDP (R00158, EC 2.7.4.22). Catalysed by uridylate kinase: pyrH (SeD_A0240).
Step 2: UDP <=> UTP. ATP + UDP <=> ADP + UTP (R00156, EC 2.7.4.6). Catalysed by nucleoside-diphosphate kinase: ndk.
Step 3: UTP => CTP. ATP + UTP + Ammonia <=> ADP + Orthophosphate + CTP (R00571, EC 6.3.4.2). Catalysed by CTP synthase: pyrG (SeD_A3267). Alternatively: ATP + UTP + L-Glutamine + H2O <=> ADP + Orthophosphate + CTP + L-Glutamate (R00573, EC 6.3.4.2). Catalysed by CTP synthase: pyrG.
Step 4: CTP <=> CDP. ATP + CDP <=> ADP + CTP (R00570, EC 2.7.4.6). Catalysed by nucleoside-diphosphate kinase: ndk.

## Reaction sequence 4
Step 1: ADP => dADP. dADP + Thioredoxin disulfide + H2O <=> Thioredoxin + ADP (R02017, EC 1.17.4.1). Catalysed by ribonucleoside-diphosphate reductase alpha chain: nrdA, SeD_A3113; ribonucleoside-diphosphate reductase beta chain: nrdB, SeD_A3114.
Step 2: dADP => dATP. ATP + dADP <=> ADP + dATP (R01137, EC 2.7.4.6). Catalysed by nucleoside-diphosphate kinase: ndk.
Step 3: New starting compound: GDP => dGDP. dGDP + Thioredoxin disulfide + H2O <=> GDP + Thioredoxin (R02019, EC 1.17.4.1). Catalysed by ribonucleoside-diphosphate reductase alpha chain: nrdA, SeD_A3113; ribonucleoside-diphosphate reductase beta chain: nrdB, SeD_A3114.
Step 4: dGDP => dGTP. ATP + dGDP <=> ADP + dGTP (R01857, EC 2.7.4.6). Catalysed by nucleoside-diphosphate kinase: ndk.
Step 5: New starting compound: CDP => dCDP. dCDP + Thioredoxin disulfide + H2O <=> Thioredoxin + CDP (R02024, EC 1.17.4.1). Catalysed by ribonucleoside-diphosphate reductase alpha chain: nrdA, SeD_A3113; ribonucleoside-diphosphate reductase beta chain: nrdB, SeD_A3114.
Step 6: dCDP <=> dCTP. ATP + dCDP <=> ADP + dCTP (R02326, EC 2.7.4.6). Catalysed by nucleoside-diphosphate kinase: ndk.
Step 7: New starting compound: UDP => dUDP. Reaction R02018 (nrdA, SeD_A3113, nrdB, SeD_A3114), as in step 1 of reaction sequence 2.
Step 8: dUDP <=> dUTP. Reaction R02331 (ndk), as in step 2 of reaction sequence 2.

## Further reactions
* Uracil <=> 5,6-Dihydrouracil. 5,6-Dihydrouracil + NAD+ <=> Uracil + NADH + H+ (R00977, EC 1.3.1.1). Catalysed by dihydropyrimidine dehydrogenase (NAD+) subunit PreT: SeD_A2533; dihydropyrimidine dehydrogenase (NAD+) subunit PreA: SeD_A2534.
* Thymine <=> (R)-5,6-Dihydrothymine. (R)-5,6-Dihydrothymine + NAD+ <=> Thymine + NADH + H+ (R11026, EC 1.3.1.1). Catalysed by dihydropyrimidine dehydrogenase (NAD+) subunit PreT: SeD_A2533; dihydropyrimidine dehydrogenase (NAD+) subunit PreA: SeD_A2534.
* 3-Oxopropanoate => 3-Hydroxypropanoate. 3-Hydroxypropanoate + NADP+ <=> 3-Oxopropanoate + NADPH + H+ (R09289, EC 1.1.1.-). Catalysed by 3-hydroxy acid dehydrogenase / malonic semialdehyde reductase: SeD_A1826.
* Uracil => UMP. UMP + Diphosphate <=> Uracil + 5-Phospho-alpha-D-ribose 1-diphosphate (R00966, EC 2.4.2.9). Catalysed by uracil phosphoribosyltransferase: upp (SeD_A2866).
* UMP => Uridine. UMP + H2O <=> Uridine + Orthophosphate (R00963, EC 3.1.3.5, 3.1.3.-). Catalysed by 5'-nucleotidase: SeD_A0787; 5'/3'-nucleotidase: surE (SeD_A3237); pyrimidine 5'-nucleotidase: yjjG (SeD_A4973); 5'-nucleotidase / UDP-sugar diphosphatase: SeD_A0542.
* Uridine => UMP. ATP + Uridine <=> ADP + UMP (R00964, EC 2.7.1.48). Catalysed by uridine kinase: udk (SeD_A2463).
* UMP => Uracil. UMP + H2O <=> Uracil + D-Ribose 5-phosphate (R12955, EC 3.2.2.10). Catalysed by pyrimidine/purine-5'-nucleotide nucleosidase: SeD_A3291.
* Uridine => UMP. UTP + Uridine <=> UDP + UMP (R00967). Catalysed by uridine kinase: udk.
* Uridine => UMP. GTP + Uridine <=> GDP + UMP (R00968, EC 2.7.1.48). Catalysed by uridine kinase: udk.
* Uridine => UMP. ITP + Uridine <=> IDP + UMP (R00970). Catalysed by uridine kinase: udk.
* Uridine => Uracil. Uridine + H2O <=> Uracil + D-Ribose (R01080, EC 3.2.2.3, 3.2.2.8). Catalysed by pyrimidine-specific ribonucleoside hydrolase: SeD_A0765; non-specific riboncleoside hydrolase: SeD_A0056.
* Uridine <=> Uracil. Uridine + Orthophosphate <=> Uracil + alpha-D-Ribose 1-phosphate (R01876, EC 2.4.2.2, 2.4.2.3). Catalysed by uridine phosphorylase: udp (SeD_A4355); purine/pyrimidine-nucleoside phosphorylase: SeD_A0429.
* Uridine => UMP. dGTP + Uridine <=> dGDP + UMP (R01880). Catalysed by uridine kinase: udk.
* Uridine => UMP. dTTP + Uridine <=> dTDP + UMP (R02097). Catalysed by uridine kinase: udk.
* Uridine => UMP. dCTP + Uridine <=> dCDP + UMP (R02327). Catalysed by uridine kinase: udk.
* Uridine => UMP. dUTP + Uridine <=> dUDP + UMP (R02332). Catalysed by uridine kinase: udk.
* dUMP => dUDP. ATP + dUMP <=> ADP + dUDP (R02098, EC 2.7.4.9). Catalysed by dTMP kinase: tmk.
* dUMP => Deoxyuridine. dUMP + H2O <=> Deoxyuridine + Orthophosphate (R02102, EC 3.1.3.5, 3.1.3.89, 3.1.3.-). Catalysed by 5'-nucleotidase: SeD_A0787; 5'/3'-nucleotidase: surE; 5'-nucleotidase: SeD_A2295; 5'-deoxynucleotidase: SeD_A2680; pyrimidine 5'-nucleotidase: yjjG; 5'-nucleotidase / UDP-sugar diphosphatase: SeD_A0542.
* Deoxyuridine => dUMP. ATP + Deoxyuridine <=> ADP + dUMP (R02099, EC 2.7.1.21). Catalysed by thymidine kinase: tdk (SeD_A1578).
* Deoxyuridine <=> Uracil. Deoxyuridine + Orthophosphate <=> Uracil + 2-Deoxy-D-ribose 1-phosphate (R02484, EC 2.4.2.3, 2.4.2.4). Catalysed by uridine phosphorylase: udp; thymidine phosphorylase: deoA (SeD_A4983).
* dTMP => Thymidine. dTMP + H2O <=> Thymidine + Orthophosphate (R01569, EC 3.1.3.5, 3.1.3.89, 3.1.3.-). Catalysed by 5'-nucleotidase: SeD_A0787; 5'/3'-nucleotidase: surE; 5'-nucleotidase: SeD_A2295; 5'-deoxynucleotidase: SeD_A2680; pyrimidine 5'-nucleotidase: yjjG; 5'-nucleotidase / UDP-sugar diphosphatase: SeD_A0542.
* Thymidine => dTMP. ATP + Thymidine <=> ADP + dTMP (R01567, EC 2.7.1.21). Catalysed by thymidine kinase: tdk.
* dTMP => Thymine. dTMP + H2O <=> Thymine + 2-Deoxy-D-ribose 1-phosphate (R12956, EC 3.2.2.10). Catalysed by pyrimidine/purine-5'-nucleotide nucleosidase: SeD_A3291.
* Thymidine <=> Thymine + 2-Deoxy-D-ribose 1-phosphate. Thymidine + Orthophosphate <=> Thymine + 2-Deoxy-D-ribose 1-phosphate (R01570, EC 2.4.2.2, 2.4.2.4). Catalysed by thymidine phosphorylase: deoA; purine/pyrimidine-nucleoside phosphorylase: SeD_A0429.
* dTTP => dTMP. dTTP + H2O <=> dTMP + Diphosphate (R11323, EC 3.6.1.9, 3.6.1.-). Catalysed by nucleoside triphosphate diphosphatase: SeD_A3268; nucleoside triphosphate pyrophosphatase: maf (SeD_A3731).
* UTP => UMP. UTP + H2O <=> UMP + Diphosphate (R00662, EC 3.6.1.9, 3.6.1.-). Catalysed by nucleoside triphosphate diphosphatase: SeD_A3268; nucleoside triphosphate pyrophosphatase: maf; UTP pyrophosphatase: SeD_A3578.
* UTP => dUTP. UTP + Formate <=> dUTP + CO2 + H2O (R11635, EC 1.1.98.6). Catalysed by ribonucleoside-triphosphate reductase (formate): nrdD (SeD_A4832).
* CTP => CMP. CTP + H2O <=> CMP + Diphosphate (R00515, EC 3.6.1.65, 3.6.1.9, 3.6.1.-). Catalysed by nucleoside triphosphate diphosphatase: SeD_A3268; nucleoside triphosphate pyrophosphatase: maf; (d)CTP diphosphatase: SeD_A2045.
* CMP => Cytosine. CMP + H2O <=> Cytosine + D-Ribose 5-phosphate (R00510, EC 3.2.2.10). Catalysed by pyrimidine/purine-5'-nucleotide nucleosidase: SeD_A3291.
* Cytosine => Uracil. Cytosine + H2O <=> Uracil + Ammonia (R00974, EC 3.5.4.1). Catalysed by cytosine/creatinine deaminase: SeD_A3694.
* Cytosine <=> Cytidine. Cytidine + Orthophosphate <=> Cytosine + alpha-D-Ribose 1-phosphate (R02296, EC 2.4.2.2). Catalysed by purine/pyrimidine-nucleoside phosphorylase: SeD_A0429.
* Cytidine => CMP. ATP + Cytidine <=> ADP + CMP (R00513, EC 2.7.1.48). Catalysed by uridine kinase: udk.
* CMP => Cytidine. CMP + H2O <=> Cytidine + Orthophosphate (R00511, EC 3.1.3.5, 3.1.3.-). Catalysed by 5'-nucleotidase: SeD_A0787; 5'/3'-nucleotidase: surE; pyrimidine 5'-nucleotidase: yjjG; 5'-nucleotidase / UDP-sugar diphosphatase: SeD_A0542.
* Cytidine => CMP. UTP + Cytidine <=> UDP + CMP (R00516). Catalysed by uridine kinase: udk.
* CMP <=> CDP. ATP + CMP <=> ADP + CDP (R00512, EC 2.7.4.25). Catalysed by CMP/dCMP kinase: cmk (SeD_A1045).
* dCTP => dCMP. dCTP + H2O <=> dCMP + Diphosphate (R01668, EC 3.6.1.65). Catalysed by (d)CTP diphosphatase: SeD_A2045.
* dCMP => Deoxycytidine. dCMP + H2O <=> Deoxycytidine + Orthophosphate (R01664, EC 3.1.3.5, 3.1.3.89, 3.1.3.-). Catalysed by 5'-nucleotidase: SeD_A0787; 5'/3'-nucleotidase: surE; 5'-nucleotidase: SeD_A2295; 5'-deoxynucleotidase: SeD_A2680; pyrimidine 5'-nucleotidase: yjjG; 5'-nucleotidase / UDP-sugar diphosphatase: SeD_A0542.
* dCMP <=> dCDP. ATP + dCMP <=> ADP + dCDP (R01665, EC 2.7.4.25). Catalysed by CMP/dCMP kinase: cmk.
* 2'-Deoxy-5-hydroxymethylcytidine-5'-diphosphate => 2'-Deoxy-5-hydroxymethylcytidine-5'-triphosphate. 2'-Deoxy-5-hydroxymethylcytidine-5'-diphosphate + ATP <=> 2'-Deoxy-5-hydroxymethylcytidine-5'-triphosphate + ADP (R00139, EC 2.7.4.6). Catalysed by nucleoside-diphosphate kinase: ndk.
* Deoxycytidine => Deoxyuridine. Deoxycytidine + H2O <=> Deoxyuridine + Ammonia (R02485, EC 3.5.4.5). Catalysed by cytidine deaminase: cdd (SeD_A2530).
* dCTP => dUTP. dCTP + H2O <=> dUTP + Ammonia (R02325, EC 3.5.4.13). Catalysed by dCTP deaminase: dcd (SeD_A2462).
* Cytidine => CMP. GTP + Cytidine <=> GDP + CMP (R00517, EC 2.7.1.48). Catalysed by uridine kinase: udk.
* Cytidine => CMP. dATP + Cytidine <=> dADP + CMP (R01548). Catalysed by uridine kinase: udk.
* Cytidine => Uridine. Cytidine + H2O <=> Uridine + Ammonia (R01878, EC 3.5.4.5). Catalysed by cytidine deaminase: cdd.
* Cytidine => CMP. dGTP + Cytidine <=> dGDP + CMP (R02091). Catalysed by uridine kinase: udk.
* Cytidine => Cytosine. Cytidine + H2O <=> Cytosine + D-Ribose (R02137, EC 3.2.2.8). Catalysed by pyrimidine-specific ribonucleoside hydrolase: SeD_A0765; non-specific riboncleoside hydrolase: SeD_A0056.
* Cytidine => CMP. dCTP + Cytidine <=> dCDP + CMP (R02371). Catalysed by uridine kinase: udk.
* Cytidine => CMP. dUTP + Cytidine <=> dUDP + CMP (R02372). Catalysed by uridine kinase: udk.
* CTP => dCTP. CTP + Formate <=> dCTP + CO2 + H2O (R11636, EC 1.1.98.6). Catalysed by ribonucleoside-triphosphate reductase (formate): nrdD.
* 5-Methylcytosine => Thymine. 5-Methylcytosine + H2O <=> Thymine + Ammonia (R01411, EC 3.5.4.1). Catalysed by cytosine/creatinine deaminase: SeD_A3694.
* 2',3'-Cyclic UMP => 3'-UMP. 2',3'-Cyclic UMP + H2O <=> 3'-UMP (R03538, EC 3.1.4.16). Catalysed by 2',3'-cyclic-nucleotide 2'-phosphodiesterase / 3'-nucleotidase: cpdB (SeD_A4801).
* 3'-UMP => Uridine. 3'-UMP + H2O <=> Uridine + Orthophosphate (R01877, EC 3.1.3.6). Catalysed by 2',3'-cyclic-nucleotide 2'-phosphodiesterase / 3'-nucleotidase: cpdB; 5'/3'-nucleotidase: surE.
* 2',3'-Cyclic CMP => 3'-CMP. 2',3'-Cyclic CMP + H2O <=> 3'-CMP (R03929, EC 3.1.4.16). Catalysed by 2',3'-cyclic-nucleotide 2'-phosphodiesterase / 3'-nucleotidase: cpdB.
* 3'-CMP => Cytidine. 3'-CMP + H2O <=> Cytidine + Orthophosphate (R02370, EC 3.1.3.6). Catalysed by 2',3'-cyclic-nucleotide 2'-phosphodiesterase / 3'-nucleotidase: cpdB; 5'/3'-nucleotidase: surE.

## Compounds on the reference map, across all species
UDP; DNA; RNA; CMP; CTP; L-Glutamine; UTP; Urea; beta-Alanine; UMP; Uracil; CDP; 5-Phospho-alpha-D-ribose 1-diphosphate; Carbamoyl phosphate; Thymine; Thymidine; 3-Oxopropanoate; dCMP; Orotate; Uridine; (S)-Dihydroorotate; dTDP; dTMP; dUMP; Cytosine; Malonate; 5,6-Dihydrouracil; N-Carbamoyl-L-aspartate; dCTP; dTTP; dUTP; Cytidine; Deoxyuridine; 2-Deoxy-D-ribose 1-phosphate; dCDP; Barbiturate; Deoxycytidine; 3',5'-Cyclic CMP; 3-Hydroxypropanoate; Orotidine 5'-phosphate; Pseudouridine 5'-phosphate; (R)-3-Amino-2-methylpropanoate; dUDP; 3'-UMP; Carbamate; Pseudouridine; Methylmalonate; 2',3'-Cyclic CMP; 2',3'-Cyclic UMP; 5-Methylcytosine; 3-Ureidopropionate; 5-Hydroxymethyldeoxycytidylate; 5-Methylbarbiturate; 3'-CMP; P1,P4-Bis(5'-uridyl) tetraphosphate; 2'-Deoxy-5-hydroxymethylcytidine-5'-diphosphate; 2'-Deoxy-5-hydroxymethylcytidine-5'-triphosphate; 3-Oxo-3-ureidopropanoate; (Z)-3-Ureidoacrylate peracid; (Z)-3-Peroxyaminoacrylate; Aminoacrylate; Ureidoacrylate; 3-Oxo-3-ureidoisobutyrate; (R)-5,6-Dihydrothymine; (R)-3-Ureidoisobutyrate; 3',5'-Cyclic UMP

This pathway is Pyrimidine metabolism - Salmonella enterica subsp. enterica serovar Dublin.
KEGG pathway sed00240
Class: Metabolism > Nucleotide metabolism

## Modules complete in this genome
* De novo pyrimidine biosynthesis, glutamine (+ PRPP) => UMP (M00051)
* Pyrimidine ribonucleotide biosynthesis, UMP => UDP/UTP,CDP/CTP (M00052)
* Deoxyribonucleotide biosynthesis, ADP/GDP/CDP/UDP => dATP/dGTP/dCTP/dUTP (M00053)
* Pyrimidine deoxyribonucleotide biosynthesis, UDP => dTTP (M00938)

## Related pathways
* Pentose phosphate pathway; Arginine biosynthesis; Alanine, aspartate and glutamate metabolism; Valine, leucine and isoleucine degradation; beta-Alanine metabolism
